One subsystem of ptrich_4.1 (samseaver/Biochem_Informed_Mechanistic_Gradient_Opt), a genome-scale metabolic model of an organism or community that the file does not name: 4 reactions.
The model file names no subsystems; reactions are grouped by the subsystem or pathway that their identifiers have in BiGG, VMH, KEGG or MetaCyc, so a group may be only a fragment of its pathway.

1. Geranylgeranyl-diphosphate diphosphate-lyase (cyclizing, taxadiene, EC 4.2.3.17
   Geranylgeranyl diphosphate => PPi + H+ + Taxa-4,11-diene  (stroma)

2. Acetyl-CoA:taxa-4(20),11-dien-5alpha-ol O-acetyltransferase, EC 2.3.1.162
   Acetyl-CoA + Taxa-4(20),11(12)-dien-5alpha-ol <=> CoA + Taxa-4(20),11(12)-dien-5alpha-yl acetate  (stroma)

3. Acetyl-CoA:taxan-10beta-ol O-transferase, EC 2.3.1.167
   Acetyl-CoA + 10-Deacetylbaccatin III <=> CoA + Baccatin III  (stroma)

4. benzoyl-CoA:3'-N-debenzoyltaxol 3'-N-benzoyltransferase, EC 2.3.1.-
   Benzoyl-CoA + 3'-N-Debenzoyltaxol => CoA + H+ + Paclitaxel  (stroma)

Subsystem: Diterpenoid biosynthesis